Organism: Saccharomyces cerevisiae S288C
Source: YMDB

Reactions of these enzymes among the pathway's metabolites:
1. PA(14:1(9Z)/15:1(9Z)) + Hydrogen Ion + Cytidine triphosphate => Pyrophosphate + CDP-DG(14:1(9Z)/15:1(9Z)); enzyme: Phosphatidate cytidylyltransferase (CDS1), Phosphatidate cytidylyltransferase, mitochondrial (TAM41)
2. CDP-DG(14:1(9Z)/15:1(9Z)) + Glycerol 3-phosphate => PGP(16:0/16:0) + Hydrogen Ion + Cytidine monophosphate; enzyme: CDP-diacylglycerol--glycerol-3-phosphate 3-phosphatidyltransferase (PGS1)
3. PGP(16:0/16:0) + water => phosphate + PG(16:0/16:0); enzyme: Phosphatidylglycerophosphatase GEP4, mitochondrial (GEP4)
4. PG(16:0/16:0) + CDP-DG(15:1(9Z)/28:1(11Z)) => Cytidine monophosphate + Hydrogen Ion + CL(14:1(9Z)/15:1(9Z)/15:1(9Z)/28:1(11Z)); enzyme: Cardiolipin synthase (CRD1)
5. CL(14:1(9Z)/15:1(9Z)/15:1(9Z)/28:1(11Z)) => 1-MLCL(0:0/16:0/16:0/16:0); enzyme: Cld1p (N1P9W4)
6. 2-MLCL(16:0/16:0/16:0/0:0) => CL(14:1(9Z)/15:1(9Z)/15:1(9Z)/28:1(11Z)); enzyme: Taz1p (N1NWI7)

Proteins:
Probable 1-acyl-sn-glycerol-3-phosphate acyltransferase (SLC1, YDL052C, P33333); Glycerol-3-phosphate O-acyltransferase 1 (GPT1, YBL011W, P32784); Glycerol-3-phosphate O-acyltransferase 2 (GPT2, YKR067W, P36148); Lysophospholipid acyltransferase (ALE1, YOR175C, Q08548); CDP-diacylglycerol--glycerol-3-phosphate 3-phosphatidyltransferase (PGS1, YCL004W, P25578); Phosphatidate cytidylyltransferase (CDS1, YBR029C, P38221); Cardiolipin synthase (CRD1, YDL142C, Q07560); Lipase 5 (TGL5, YOR081C, Q12043); Lipase 4 (TGL4, YKR089C, P36165); Phosphatidylglycerophosphatase GEP4, mitochondrial (GEP4, YHR100C, P38812); Taz1p (N1NWI7); Cld1p (N1P9W4); Mitochondrial distribution and morphology protein 35 (MDM35, YKL053C-A, O60200); Mitochondrial distribution and morphology protein 10 (MDM10, YAL010C, P18409); Maintenance of mitochondrial morphology protein 1 (MMM1, YLL006W, P41800); Mitochondrial distribution and morphology protein 34 (MDM34, YGL219C, P53083); Phosphatidate cytidylyltransferase, mitochondrial (TAM41, YGR046W, P53230); Protein UPS1, mitochondrial (UPS1, YLR193C, Q05776); Lysophosphatidic acid:oleoyl-CoA acyltransferase 1 (LOA1, YPR139C, Q06508); Mitochondrial distribution and morphology protein 12 (MDM12, YOL009C, Q92328)

Metabolites:
Coenzyme A; Glycerol 3-phosphate; Pyrophosphate; LPA(16:0/0:0); Cytidine triphosphate; Palmityl-CoA; Dihydroxyacetone phosphate; Cytidine monophosphate; NADPH; NADP; hexadec-2-enoyl-CoA; palmitoyl-CoA; hydron; water; phosphate; PA(16:0/16:1(9Z)); CL(14:1(9Z)/15:1(9Z)/15:1(9Z)/28:1(11Z)); 1-MLCL(0:0/16:0/16:0/16:0); 2-MLCL(16:0/16:0/16:0/0:0); CDP-DG(14:1(9Z)/15:1(9Z)); CDP-DG(15:1(9Z)/28:1(11Z)); PA(14:1(9Z)/15:1(9Z)); PGP(16:0/16:0); PG(16:0/16:0); Glycerone phosphate

Pathway: Cardiolipin Biosynthesis CL(14:1(9Z)/15:1(9Z)/15:1(9Z)/28:1(11Z)) (PW010940)